# Pancreatic lipase-related protein 2 (gene PNLIPRP2, UniProt P54317, HMDBP00245, locus 10q25.3); also called PL-RP2, Galactolipase (part 5 of 28)

Organism: Homo sapiens

## Associated metabolites
TG(15:0/20:4(5Z,8Z,11Z,14Z)/22:5(4Z,7Z,10Z,13Z,16Z)); TG(15:0/20:4(5Z,8Z,11Z,14Z)/18:3(9Z,12Z,15Z)); TG(15:0/20:4(5Z,8Z,11Z,14Z)/18:4(6Z,9Z,12Z,15Z)); TG(15:0/20:4(5Z,8Z,11Z,14Z)/20:4(8Z,11Z,14Z,17Z)); TG(15:0/20:4(5Z,8Z,11Z,14Z)/20:5(5Z,8Z,11Z,14Z,17Z)); TG(15:0/20:4(5Z,8Z,11Z,14Z)/22:5(7Z,10Z,13Z,16Z,19Z)); TG(15:0/20:4(5Z,8Z,11Z,14Z)/22:6(4Z,7Z,10Z,13Z,16Z,19Z)); TG(15:0/20:4(5Z,8Z,11Z,14Z)/O-18:0); TG(15:0/22:2(13Z,16Z)/15:0); TG(15:0/22:2(13Z,16Z)/16:0); TG(15:0/22:2(13Z,16Z)/18:0); TG(15:0/22:2(13Z,16Z)/20:0); TG(15:0/22:2(13Z,16Z)/22:0); TG(15:0/22:2(13Z,16Z)/24:0); TG(15:0/22:2(13Z,16Z)/14:1(9Z)); TG(15:0/22:2(13Z,16Z)/16:1(9Z)); TG(15:0/22:2(13Z,16Z)/18:1(11Z)); TG(15:0/22:2(13Z,16Z)/18:1(9Z)); TG(15:0/22:2(13Z,16Z)/20:1(11Z)); TG(15:0/22:2(13Z,16Z)/20:3(5Z,8Z,11Z)); TG(15:0/22:2(13Z,16Z)/22:1(13Z)); TG(15:0/22:2(13Z,16Z)/24:1(15Z)); TG(15:0/22:2(13Z,16Z)/18:2(9Z,12Z)); TG(15:0/22:2(13Z,16Z)/18:3(6Z,9Z,12Z)); TG(15:0/22:2(13Z,16Z)/20:2n6); TG(15:0/22:2(13Z,16Z)/20:3n6); TG(15:0/22:2(13Z,16Z)/20:4(5Z,8Z,11Z,14Z)); TG(15:0/22:2(13Z,16Z)/22:2(13Z,16Z)); TG(15:0/22:2(13Z,16Z)/22:4(7Z,10Z,13Z,16Z)); TG(15:0/22:2(13Z,16Z)/22:5(4Z,7Z,10Z,13Z,16Z)); TG(15:0/22:2(13Z,16Z)/18:3(9Z,12Z,15Z)); TG(15:0/22:2(13Z,16Z)/18:4(6Z,9Z,12Z,15Z)); TG(15:0/22:2(13Z,16Z)/20:4(8Z,11Z,14Z,17Z)); TG(15:0/22:2(13Z,16Z)/20:5(5Z,8Z,11Z,14Z,17Z)); TG(15:0/22:2(13Z,16Z)/22:5(7Z,10Z,13Z,16Z,19Z)); TG(15:0/22:2(13Z,16Z)/22:6(4Z,7Z,10Z,13Z,16Z,19Z)); TG(15:0/22:2(13Z,16Z)/O-18:0); TG(15:0/22:4(7Z,10Z,13Z,16Z)/15:0); TG(15:0/22:4(7Z,10Z,13Z,16Z)/16:0); TG(15:0/22:4(7Z,10Z,13Z,16Z)/18:0); TG(15:0/22:4(7Z,10Z,13Z,16Z)/20:0); TG(15:0/22:4(7Z,10Z,13Z,16Z)/22:0); TG(15:0/22:4(7Z,10Z,13Z,16Z)/24:0); TG(15:0/22:4(7Z,10Z,13Z,16Z)/14:1(9Z)); TG(15:0/22:4(7Z,10Z,13Z,16Z)/16:1(9Z)); TG(15:0/22:4(7Z,10Z,13Z,16Z)/18:1(11Z)); TG(15:0/22:4(7Z,10Z,13Z,16Z)/18:1(9Z)); TG(15:0/22:4(7Z,10Z,13Z,16Z)/20:1(11Z)); TG(15:0/22:4(7Z,10Z,13Z,16Z)/20:3(5Z,8Z,11Z)); TG(15:0/22:4(7Z,10Z,13Z,16Z)/22:1(13Z)); TG(15:0/22:4(7Z,10Z,13Z,16Z)/24:1(15Z)); TG(15:0/22:4(7Z,10Z,13Z,16Z)/18:2(9Z,12Z)); TG(15:0/22:4(7Z,10Z,13Z,16Z)/18:3(6Z,9Z,12Z)); TG(15:0/22:4(7Z,10Z,13Z,16Z)/20:2n6); TG(15:0/22:4(7Z,10Z,13Z,16Z)/20:3n6); TG(15:0/22:4(7Z,10Z,13Z,16Z)/20:4(5Z,8Z,11Z,14Z)); TG(15:0/22:4(7Z,10Z,13Z,16Z)/22:2(13Z,16Z)); TG(15:0/22:4(7Z,10Z,13Z,16Z)/22:4(7Z,10Z,13Z,16Z)); TG(15:0/22:4(7Z,10Z,13Z,16Z)/22:5(4Z,7Z,10Z,13Z,16Z)); TG(15:0/22:4(7Z,10Z,13Z,16Z)/18:3(9Z,12Z,15Z)); TG(15:0/22:4(7Z,10Z,13Z,16Z)/18:4(6Z,9Z,12Z,15Z)); TG(15:0/22:4(7Z,10Z,13Z,16Z)/20:4(8Z,11Z,14Z,17Z)); TG(15:0/22:4(7Z,10Z,13Z,16Z)/20:5(5Z,8Z,11Z,14Z,17Z)); TG(15:0/22:4(7Z,10Z,13Z,16Z)/22:5(7Z,10Z,13Z,16Z,19Z)); TG(15:0/22:4(7Z,10Z,13Z,16Z)/22:6(4Z,7Z,10Z,13Z,16Z,19Z)); TG(15:0/22:4(7Z,10Z,13Z,16Z)/O-18:0); TG(15:0/22:5(4Z,7Z,10Z,13Z,16Z)/15:0); TG(15:0/22:5(4Z,7Z,10Z,13Z,16Z)/16:0); TG(15:0/22:5(4Z,7Z,10Z,13Z,16Z)/18:0); TG(15:0/22:5(4Z,7Z,10Z,13Z,16Z)/20:0); TG(15:0/22:5(4Z,7Z,10Z,13Z,16Z)/22:0); TG(15:0/22:5(4Z,7Z,10Z,13Z,16Z)/24:0); TG(15:0/22:5(4Z,7Z,10Z,13Z,16Z)/14:1(9Z)); TG(15:0/22:5(4Z,7Z,10Z,13Z,16Z)/16:1(9Z)); TG(15:0/22:5(4Z,7Z,10Z,13Z,16Z)/18:1(11Z)); TG(15:0/22:5(4Z,7Z,10Z,13Z,16Z)/18:1(9Z)); TG(15:0/22:5(4Z,7Z,10Z,13Z,16Z)/20:1(11Z)); TG(15:0/22:5(4Z,7Z,10Z,13Z,16Z)/20:3(5Z,8Z,11Z)); TG(15:0/22:5(4Z,7Z,10Z,13Z,16Z)/22:1(13Z)); TG(15:0/22:5(4Z,7Z,10Z,13Z,16Z)/24:1(15Z)); TG(15:0/22:5(4Z,7Z,10Z,13Z,16Z)/18:2(9Z,12Z)); TG(15:0/22:5(4Z,7Z,10Z,13Z,16Z)/18:3(6Z,9Z,12Z)); TG(15:0/22:5(4Z,7Z,10Z,13Z,16Z)/20:2n6); TG(15:0/22:5(4Z,7Z,10Z,13Z,16Z)/20:3n6); TG(15:0/22:5(4Z,7Z,10Z,13Z,16Z)/20:4(5Z,8Z,11Z,14Z)); TG(15:0/22:5(4Z,7Z,10Z,13Z,16Z)/22:2(13Z,16Z)); TG(15:0/22:5(4Z,7Z,10Z,13Z,16Z)/22:4(7Z,10Z,13Z,16Z)); TG(15:0/22:5(4Z,7Z,10Z,13Z,16Z)/22:5(4Z,7Z,10Z,13Z,16Z)); TG(15:0/22:5(4Z,7Z,10Z,13Z,16Z)/18:3(9Z,12Z,15Z)); TG(15:0/22:5(4Z,7Z,10Z,13Z,16Z)/18:4(6Z,9Z,12Z,15Z)); TG(15:0/22:5(4Z,7Z,10Z,13Z,16Z)/20:4(8Z,11Z,14Z,17Z)); TG(15:0/22:5(4Z,7Z,10Z,13Z,16Z)/20:5(5Z,8Z,11Z,14Z,17Z)); TG(15:0/22:5(4Z,7Z,10Z,13Z,16Z)/22:5(7Z,10Z,13Z,16Z,19Z)); TG(15:0/22:5(4Z,7Z,10Z,13Z,16Z)/22:6(4Z,7Z,10Z,13Z,16Z,19Z)); TG(15:0/22:5(4Z,7Z,10Z,13Z,16Z)/O-18:0); TG(15:0/18:3(9Z,12Z,15Z)/15:0); TG(15:0/18:3(9Z,12Z,15Z)/16:0); TG(15:0/18:3(9Z,12Z,15Z)/18:0); TG(15:0/18:3(9Z,12Z,15Z)/20:0); TG(15:0/18:3(9Z,12Z,15Z)/22:0); TG(15:0/18:3(9Z,12Z,15Z)/24:0); TG(15:0/18:3(9Z,12Z,15Z)/14:1(9Z)); TG(15:0/18:3(9Z,12Z,15Z)/16:1(9Z)); TG(15:0/18:3(9Z,12Z,15Z)/18:1(11Z)); TG(15:0/18:3(9Z,12Z,15Z)/18:1(9Z)); TG(15:0/18:3(9Z,12Z,15Z)/20:1(11Z)); TG(15:0/18:3(9Z,12Z,15Z)/20:3(5Z,8Z,11Z)); TG(15:0/18:3(9Z,12Z,15Z)/22:1(13Z)); TG(15:0/18:3(9Z,12Z,15Z)/24:1(15Z)); TG(15:0/18:3(9Z,12Z,15Z)/18:2(9Z,12Z)); TG(15:0/18:3(9Z,12Z,15Z)/18:3(6Z,9Z,12Z)); TG(15:0/18:3(9Z,12Z,15Z)/20:2n6); TG(15:0/18:3(9Z,12Z,15Z)/20:3n6); TG(15:0/18:3(9Z,12Z,15Z)/20:4(5Z,8Z,11Z,14Z)); TG(15:0/18:3(9Z,12Z,15Z)/22:2(13Z,16Z)); TG(15:0/18:3(9Z,12Z,15Z)/22:4(7Z,10Z,13Z,16Z)); TG(15:0/18:3(9Z,12Z,15Z)/22:5(4Z,7Z,10Z,13Z,16Z)); TG(15:0/18:3(9Z,12Z,15Z)/18:3(9Z,12Z,15Z)); TG(15:0/18:3(9Z,12Z,15Z)/18:4(6Z,9Z,12Z,15Z)); TG(15:0/18:3(9Z,12Z,15Z)/20:4(8Z,11Z,14Z,17Z)); TG(15:0/18:3(9Z,12Z,15Z)/20:5(5Z,8Z,11Z,14Z,17Z)); TG(15:0/18:3(9Z,12Z,15Z)/22:5(7Z,10Z,13Z,16Z,19Z)); TG(15:0/18:3(9Z,12Z,15Z)/22:6(4Z,7Z,10Z,13Z,16Z,19Z)); TG(15:0/18:3(9Z,12Z,15Z)/O-18:0); TG(15:0/18:4(6Z,9Z,12Z,15Z)/15:0); TG(15:0/18:4(6Z,9Z,12Z,15Z)/16:0); TG(15:0/18:4(6Z,9Z,12Z,15Z)/18:0); TG(15:0/18:4(6Z,9Z,12Z,15Z)/20:0); TG(15:0/18:4(6Z,9Z,12Z,15Z)/22:0); TG(15:0/18:4(6Z,9Z,12Z,15Z)/24:0); TG(15:0/18:4(6Z,9Z,12Z,15Z)/14:1(9Z)); TG(15:0/18:4(6Z,9Z,12Z,15Z)/16:1(9Z)); TG(15:0/18:4(6Z,9Z,12Z,15Z)/18:1(11Z)); TG(15:0/18:4(6Z,9Z,12Z,15Z)/18:1(9Z)); TG(15:0/18:4(6Z,9Z,12Z,15Z)/20:1(11Z)); TG(15:0/18:4(6Z,9Z,12Z,15Z)/20:3(5Z,8Z,11Z)); TG(15:0/18:4(6Z,9Z,12Z,15Z)/22:1(13Z)); TG(15:0/18:4(6Z,9Z,12Z,15Z)/24:1(15Z)); TG(15:0/18:4(6Z,9Z,12Z,15Z)/18:2(9Z,12Z)); TG(15:0/18:4(6Z,9Z,12Z,15Z)/18:3(6Z,9Z,12Z)); TG(15:0/18:4(6Z,9Z,12Z,15Z)/20:2n6); TG(15:0/18:4(6Z,9Z,12Z,15Z)/20:3n6); TG(15:0/18:4(6Z,9Z,12Z,15Z)/20:4(5Z,8Z,11Z,14Z)); TG(15:0/18:4(6Z,9Z,12Z,15Z)/22:2(13Z,16Z)); TG(15:0/18:4(6Z,9Z,12Z,15Z)/22:4(7Z,10Z,13Z,16Z)); TG(15:0/18:4(6Z,9Z,12Z,15Z)/22:5(4Z,7Z,10Z,13Z,16Z)); TG(15:0/18:4(6Z,9Z,12Z,15Z)/18:3(9Z,12Z,15Z)); TG(15:0/18:4(6Z,9Z,12Z,15Z)/18:4(6Z,9Z,12Z,15Z)); TG(15:0/18:4(6Z,9Z,12Z,15Z)/20:4(8Z,11Z,14Z,17Z)); TG(15:0/18:4(6Z,9Z,12Z,15Z)/20:5(5Z,8Z,11Z,14Z,17Z)); TG(15:0/18:4(6Z,9Z,12Z,15Z)/22:5(7Z,10Z,13Z,16Z,19Z)); TG(15:0/18:4(6Z,9Z,12Z,15Z)/22:6(4Z,7Z,10Z,13Z,16Z,19Z)); TG(15:0/18:4(6Z,9Z,12Z,15Z)/O-18:0); TG(15:0/20:4(8Z,11Z,14Z,17Z)/15:0); TG(15:0/20:4(8Z,11Z,14Z,17Z)/16:0); TG(15:0/20:4(8Z,11Z,14Z,17Z)/18:0); TG(15:0/20:4(8Z,11Z,14Z,17Z)/20:0); TG(15:0/20:4(8Z,11Z,14Z,17Z)/22:0); TG(15:0/20:4(8Z,11Z,14Z,17Z)/24:0); TG(15:0/20:4(8Z,11Z,14Z,17Z)/14:1(9Z)); TG(15:0/20:4(8Z,11Z,14Z,17Z)/16:1(9Z)); TG(15:0/20:4(8Z,11Z,14Z,17Z)/18:1(11Z)); TG(15:0/20:4(8Z,11Z,14Z,17Z)/18:1(9Z)); TG(15:0/20:4(8Z,11Z,14Z,17Z)/20:1(11Z)); TG(15:0/20:4(8Z,11Z,14Z,17Z)/20:3(5Z,8Z,11Z)); TG(15:0/20:4(8Z,11Z,14Z,17Z)/22:1(13Z)); TG(15:0/20:4(8Z,11Z,14Z,17Z)/24:1(15Z)); TG(15:0/20:4(8Z,11Z,14Z,17Z)/18:2(9Z,12Z)); TG(15:0/20:4(8Z,11Z,14Z,17Z)/18:3(6Z,9Z,12Z)); TG(15:0/20:4(8Z,11Z,14Z,17Z)/20:2n6); TG(15:0/20:4(8Z,11Z,14Z,17Z)/20:3n6); TG(15:0/20:4(8Z,11Z,14Z,17Z)/20:4(5Z,8Z,11Z,14Z)); TG(15:0/20:4(8Z,11Z,14Z,17Z)/22:2(13Z,16Z)); TG(15:0/20:4(8Z,11Z,14Z,17Z)/22:4(7Z,10Z,13Z,16Z)); TG(15:0/20:4(8Z,11Z,14Z,17Z)/22:5(4Z,7Z,10Z,13Z,16Z)); TG(15:0/20:4(8Z,11Z,14Z,17Z)/18:3(9Z,12Z,15Z)); TG(15:0/20:4(8Z,11Z,14Z,17Z)/18:4(6Z,9Z,12Z,15Z)); TG(15:0/20:4(8Z,11Z,14Z,17Z)/20:4(8Z,11Z,14Z,17Z)); TG(15:0/20:4(8Z,11Z,14Z,17Z)/20:5(5Z,8Z,11Z,14Z,17Z)); TG(15:0/20:4(8Z,11Z,14Z,17Z)/22:5(7Z,10Z,13Z,16Z,19Z)); TG(15:0/20:4(8Z,11Z,14Z,17Z)/22:6(4Z,7Z,10Z,13Z,16Z,19Z)); TG(15:0/20:4(8Z,11Z,14Z,17Z)/O-18:0); TG(15:0/20:5(5Z,8Z,11Z,14Z,17Z)/15:0); TG(15:0/20:5(5Z,8Z,11Z,14Z,17Z)/16:0); TG(15:0/20:5(5Z,8Z,11Z,14Z,17Z)/18:0); TG(15:0/20:5(5Z,8Z,11Z,14Z,17Z)/20:0); TG(15:0/20:5(5Z,8Z,11Z,14Z,17Z)/22:0); TG(15:0/20:5(5Z,8Z,11Z,14Z,17Z)/24:0); TG(15:0/20:5(5Z,8Z,11Z,14Z,17Z)/14:1(9Z)); TG(15:0/20:5(5Z,8Z,11Z,14Z,17Z)/16:1(9Z)); TG(15:0/20:5(5Z,8Z,11Z,14Z,17Z)/18:1(11Z)); TG(15:0/20:5(5Z,8Z,11Z,14Z,17Z)/18:1(9Z)); TG(15:0/20:5(5Z,8Z,11Z,14Z,17Z)/20:1(11Z)); TG(15:0/20:5(5Z,8Z,11Z,14Z,17Z)/20:3(5Z,8Z,11Z)); TG(15:0/20:5(5Z,8Z,11Z,14Z,17Z)/22:1(13Z)); TG(15:0/20:5(5Z,8Z,11Z,14Z,17Z)/24:1(15Z)); TG(15:0/20:5(5Z,8Z,11Z,14Z,17Z)/18:2(9Z,12Z)); TG(15:0/20:5(5Z,8Z,11Z,14Z,17Z)/18:3(6Z,9Z,12Z)); TG(15:0/20:5(5Z,8Z,11Z,14Z,17Z)/20:2n6); TG(15:0/20:5(5Z,8Z,11Z,14Z,17Z)/20:3n6); TG(15:0/20:5(5Z,8Z,11Z,14Z,17Z)/20:4(5Z,8Z,11Z,14Z)); TG(15:0/20:5(5Z,8Z,11Z,14Z,17Z)/22:2(13Z,16Z)); TG(15:0/20:5(5Z,8Z,11Z,14Z,17Z)/22:4(7Z,10Z,13Z,16Z)); TG(15:0/20:5(5Z,8Z,11Z,14Z,17Z)/22:5(4Z,7Z,10Z,13Z,16Z)); TG(15:0/20:5(5Z,8Z,11Z,14Z,17Z)/18:3(9Z,12Z,15Z)); TG(15:0/20:5(5Z,8Z,11Z,14Z,17Z)/18:4(6Z,9Z,12Z,15Z)); TG(15:0/20:5(5Z,8Z,11Z,14Z,17Z)/20:4(8Z,11Z,14Z,17Z)); TG(15:0/20:5(5Z,8Z,11Z,14Z,17Z)/20:5(5Z,8Z,11Z,14Z,17Z)); TG(15:0/20:5(5Z,8Z,11Z,14Z,17Z)/22:5(7Z,10Z,13Z,16Z,19Z)); TG(15:0/20:5(5Z,8Z,11Z,14Z,17Z)/22:6(4Z,7Z,10Z,13Z,16Z,19Z)); TG(15:0/20:5(5Z,8Z,11Z,14Z,17Z)/O-18:0); TG(15:0/22:5(7Z,10Z,13Z,16Z,19Z)/15:0); TG(15:0/22:5(7Z,10Z,13Z,16Z,19Z)/16:0); TG(15:0/22:5(7Z,10Z,13Z,16Z,19Z)/18:0); TG(15:0/22:5(7Z,10Z,13Z,16Z,19Z)/20:0); TG(15:0/22:5(7Z,10Z,13Z,16Z,19Z)/22:0); TG(15:0/22:5(7Z,10Z,13Z,16Z,19Z)/24:0); TG(15:0/22:5(7Z,10Z,13Z,16Z,19Z)/14:1(9Z)); TG(15:0/22:5(7Z,10Z,13Z,16Z,19Z)/16:1(9Z)); TG(15:0/22:5(7Z,10Z,13Z,16Z,19Z)/18:1(11Z)); TG(15:0/22:5(7Z,10Z,13Z,16Z,19Z)/18:1(9Z)); TG(15:0/22:5(7Z,10Z,13Z,16Z,19Z)/20:1(11Z)); TG(15:0/22:5(7Z,10Z,13Z,16Z,19Z)/20:3(5Z,8Z,11Z)); TG(15:0/22:5(7Z,10Z,13Z,16Z,19Z)/22:1(13Z)); TG(15:0/22:5(7Z,10Z,13Z,16Z,19Z)/24:1(15Z)); TG(15:0/22:5(7Z,10Z,13Z,16Z,19Z)/18:2(9Z,12Z)); TG(15:0/22:5(7Z,10Z,13Z,16Z,19Z)/18:3(6Z,9Z,12Z)); TG(15:0/22:5(7Z,10Z,13Z,16Z,19Z)/20:2n6); TG(15:0/22:5(7Z,10Z,13Z,16Z,19Z)/20:3n6); TG(15:0/22:5(7Z,10Z,13Z,16Z,19Z)/20:4(5Z,8Z,11Z,14Z)); TG(15:0/22:5(7Z,10Z,13Z,16Z,19Z)/22:2(13Z,16Z)); TG(15:0/22:5(7Z,10Z,13Z,16Z,19Z)/22:4(7Z,10Z,13Z,16Z)); TG(15:0/22:5(7Z,10Z,13Z,16Z,19Z)/22:5(4Z,7Z,10Z,13Z,16Z)); TG(15:0/22:5(7Z,10Z,13Z,16Z,19Z)/18:3(9Z,12Z,15Z)); TG(15:0/22:5(7Z,10Z,13Z,16Z,19Z)/18:4(6Z,9Z,12Z,15Z)); TG(15:0/22:5(7Z,10Z,13Z,16Z,19Z)/20:4(8Z,11Z,14Z,17Z)); TG(15:0/22:5(7Z,10Z,13Z,16Z,19Z)/20:5(5Z,8Z,11Z,14Z,17Z)); TG(15:0/22:5(7Z,10Z,13Z,16Z,19Z)/22:5(7Z,10Z,13Z,16Z,19Z)); TG(15:0/22:5(7Z,10Z,13Z,16Z,19Z)/22:6(4Z,7Z,10Z,13Z,16Z,19Z)); TG(15:0/22:5(7Z,10Z,13Z,16Z,19Z)/O-18:0); TG(15:0/22:6(4Z,7Z,10Z,13Z,16Z,19Z)/15:0); TG(15:0/22:6(4Z,7Z,10Z,13Z,16Z,19Z)/16:0); TG(15:0/22:6(4Z,7Z,10Z,13Z,16Z,19Z)/18:0); TG(15:0/22:6(4Z,7Z,10Z,13Z,16Z,19Z)/20:0); TG(15:0/22:6(4Z,7Z,10Z,13Z,16Z,19Z)/22:0); TG(15:0/22:6(4Z,7Z,10Z,13Z,16Z,19Z)/24:0); TG(15:0/22:6(4Z,7Z,10Z,13Z,16Z,19Z)/14:1(9Z)); TG(15:0/22:6(4Z,7Z,10Z,13Z,16Z,19Z)/16:1(9Z)); TG(15:0/22:6(4Z,7Z,10Z,13Z,16Z,19Z)/18:1(11Z)); TG(15:0/22:6(4Z,7Z,10Z,13Z,16Z,19Z)/18:1(9Z)); TG(15:0/22:6(4Z,7Z,10Z,13Z,16Z,19Z)/20:1(11Z)); TG(15:0/22:6(4Z,7Z,10Z,13Z,16Z,19Z)/20:3(5Z,8Z,11Z)); TG(15:0/22:6(4Z,7Z,10Z,13Z,16Z,19Z)/22:1(13Z)); TG(15:0/22:6(4Z,7Z,10Z,13Z,16Z,19Z)/24:1(15Z)); TG(15:0/22:6(4Z,7Z,10Z,13Z,16Z,19Z)/18:2(9Z,12Z)); TG(15:0/22:6(4Z,7Z,10Z,13Z,16Z,19Z)/18:3(6Z,9Z,12Z)); TG(15:0/22:6(4Z,7Z,10Z,13Z,16Z,19Z)/20:2n6); TG(15:0/22:6(4Z,7Z,10Z,13Z,16Z,19Z)/20:3n6); TG(15:0/22:6(4Z,7Z,10Z,13Z,16Z,19Z)/20:4(5Z,8Z,11Z,14Z)); TG(15:0/22:6(4Z,7Z,10Z,13Z,16Z,19Z)/22:2(13Z,16Z)); TG(15:0/22:6(4Z,7Z,10Z,13Z,16Z,19Z)/22:4(7Z,10Z,13Z,16Z)); TG(15:0/22:6(4Z,7Z,10Z,13Z,16Z,19Z)/22:5(4Z,7Z,10Z,13Z,16Z)); TG(15:0/22:6(4Z,7Z,10Z,13Z,16Z,19Z)/18:3(9Z,12Z,15Z)); TG(15:0/22:6(4Z,7Z,10Z,13Z,16Z,19Z)/18:4(6Z,9Z,12Z,15Z)); TG(15:0/22:6(4Z,7Z,10Z,13Z,16Z,19Z)/20:4(8Z,11Z,14Z,17Z)); TG(15:0/22:6(4Z,7Z,10Z,13Z,16Z,19Z)/20:5(5Z,8Z,11Z,14Z,17Z)); TG(15:0/22:6(4Z,7Z,10Z,13Z,16Z,19Z)/22:5(7Z,10Z,13Z,16Z,19Z)); TG(15:0/22:6(4Z,7Z,10Z,13Z,16Z,19Z)/22:6(4Z,7Z,10Z,13Z,16Z,19Z)); TG(15:0/22:6(4Z,7Z,10Z,13Z,16Z,19Z)/O-18:0); TG(15:0/O-18:0/15:0); TG(15:0/O-18:0/16:0); TG(15:0/O-18:0/18:0); TG(15:0/O-18:0/20:0); TG(15:0/O-18:0/22:0); TG(15:0/O-18:0/24:0); TG(15:0/O-18:0/14:1(9Z)); TG(15:0/O-18:0/16:1(9Z)); TG(15:0/O-18:0/18:1(11Z)); TG(15:0/O-18:0/18:1(9Z)); TG(15:0/O-18:0/20:1(11Z)); TG(15:0/O-18:0/20:3(5Z,8Z,11Z)); TG(15:0/O-18:0/22:1(13Z)); TG(15:0/O-18:0/24:1(15Z)); TG(15:0/O-18:0/18:2(9Z,12Z)); TG(15:0/O-18:0/18:3(6Z,9Z,12Z)); TG(15:0/O-18:0/20:2n6); TG(15:0/O-18:0/20:3n6); TG(15:0/O-18:0/20:4(5Z,8Z,11Z,14Z)); TG(15:0/O-18:0/22:2(13Z,16Z)); TG(15:0/O-18:0/22:4(7Z,10Z,13Z,16Z)); TG(15:0/O-18:0/22:5(4Z,7Z,10Z,13Z,16Z)); TG(15:0/O-18:0/18:3(9Z,12Z,15Z)); TG(15:0/O-18:0/18:4(6Z,9Z,12Z,15Z)); TG(15:0/O-18:0/20:4(8Z,11Z,14Z,17Z)); TG(15:0/O-18:0/20:5(5Z,8Z,11Z,14Z,17Z)); TG(15:0/O-18:0/22:5(7Z,10Z,13Z,16Z,19Z)); TG(15:0/O-18:0/22:6(4Z,7Z,10Z,13Z,16Z,19Z)); TG(16:0/14:0/20:0); TG(16:0/14:0/22:0); TG(16:0/14:0/24:0); TG(16:0/14:0/14:1(9Z)); TG(16:0/14:0/18:1(11Z)); TG(16:0/14:0/20:1(11Z)); TG(16:0/14:0/20:3(5Z,8Z,11Z)); TG(16:0/14:0/22:1(13Z)); TG(16:0/14:0/24:1(15Z)); TG(16:0/14:0/18:3(6Z,9Z,12Z)); TG(16:0/14:0/20:2n6); TG(16:0/14:0/20:3n6); TG(16:0/14:0/20:4(5Z,8Z,11Z,14Z)); TG(16:0/14:0/22:2(13Z,16Z)); TG(16:0/14:0/22:4(7Z,10Z,13Z,16Z)); TG(16:0/14:0/22:5(4Z,7Z,10Z,13Z,16Z)); TG(16:0/14:0/18:3(9Z,12Z,15Z)); TG(16:0/14:0/18:4(6Z,9Z,12Z,15Z)); TG(16:0/14:0/20:4(8Z,11Z,14Z,17Z)); TG(16:0/14:0/20:5(5Z,8Z,11Z,14Z,17Z)); TG(16:0/14:0/22:5(7Z,10Z,13Z,16Z,19Z)); TG(16:0/14:0/22:6(4Z,7Z,10Z,13Z,16Z,19Z)); TG(16:0/14:0/O-18:0); TG(16:0/15:0/16:0); TG(16:0/15:0/18:0); TG(16:0/15:0/20:0); TG(16:0/15:0/22:0); TG(16:0/15:0/24:0); TG(16:0/15:0/14:1(9Z)); TG(16:0/15:0/16:1(9Z)); TG(16:0/15:0/18:1(11Z)); TG(16:0/15:0/18:1(9Z)); TG(16:0/15:0/20:1(11Z)); TG(16:0/15:0/20:3(5Z,8Z,11Z)); TG(16:0/15:0/22:1(13Z)); TG(16:0/15:0/24:1(15Z)); TG(16:0/15:0/18:2(9Z,12Z)); TG(16:0/15:0/18:3(6Z,9Z,12Z)); TG(16:0/15:0/20:2n6); TG(16:0/15:0/20:3n6); TG(16:0/15:0/20:4(5Z,8Z,11Z,14Z)); TG(16:0/15:0/22:2(13Z,16Z)); TG(16:0/15:0/22:4(7Z,10Z,13Z,16Z)); TG(16:0/15:0/22:5(4Z,7Z,10Z,13Z,16Z)); TG(16:0/15:0/18:3(9Z,12Z,15Z)); TG(16:0/15:0/18:4(6Z,9Z,12Z,15Z)); TG(16:0/15:0/20:4(8Z,11Z,14Z,17Z)); TG(16:0/15:0/20:5(5Z,8Z,11Z,14Z,17Z)); TG(16:0/15:0/22:5(7Z,10Z,13Z,16Z,19Z)); TG(16:0/15:0/22:6(4Z,7Z,10Z,13Z,16Z,19Z)); TG(16:0/15:0/O-18:0); TG(16:0/16:0/22:0); TG(16:0/16:0/24:0); TG(16:0/16:0/14:1(9Z)); TG(16:0/16:0/20:3(5Z,8Z,11Z)); TG(16:0/16:0/22:1(13Z)); TG(16:0/16:0/24:1(15Z)); TG(16:0/16:0/18:3(6Z,9Z,12Z)); TG(16:0/16:0/20:2n6); TG(16:0/16:0/20:3n6); TG(16:0/16:0/22:2(13Z,16Z)); TG(16:0/16:0/22:4(7Z,10Z,13Z,16Z)); TG(16:0/16:0/22:5(4Z,7Z,10Z,13Z,16Z)); TG(16:0/16:0/18:4(6Z,9Z,12Z,15Z)); TG(16:0/16:0/20:4(8Z,11Z,14Z,17Z)); TG(16:0/16:0/20:5(5Z,8Z,11Z,14Z,17Z)); TG(16:0/16:0/22:5(7Z,10Z,13Z,16Z,19Z)); TG(16:0/16:0/O-18:0); TG(16:0/18:0/16:0); TG(16:0/18:0/22:0); TG(16:0/18:0/24:0); TG(16:0/18:0/14:1(9Z)); TG(16:0/18:0/16:1(9Z)); TG(16:0/18:0/18:1(11Z)); TG(16:0/18:0/20:3(5Z,8Z,11Z)); TG(16:0/18:0/22:1(13Z)); TG(16:0/18:0/24:1(15Z)); TG(16:0/18:0/18:3(6Z,9Z,12Z)); TG(16:0/18:0/20:2n6); TG(16:0/18:0/20:3n6); TG(16:0/18:0/22:2(13Z,16Z)); TG(16:0/18:0/22:4(7Z,10Z,13Z,16Z)); TG(16:0/18:0/22:5(4Z,7Z,10Z,13Z,16Z)); TG(16:0/18:0/18:3(9Z,12Z,15Z)); TG(16:0/18:0/18:4(6Z,9Z,12Z,15Z)); TG(16:0/18:0/20:4(8Z,11Z,14Z,17Z)); TG(16:0/18:0/20:5(5Z,8Z,11Z,14Z,17Z)); TG(16:0/18:0/22:5(7Z,10Z,13Z,16Z,19Z)); TG(16:0/18:0/22:6(4Z,7Z,10Z,13Z,16Z,19Z)); TG(16:0/18:0/O-18:0); TG(16:0/20:0/16:0); TG(16:0/20:0/18:0); TG(16:0/20:0/22:0); TG(16:0/20:0/24:0); TG(16:0/20:0/14:1(9Z)); TG(16:0/20:0/16:1(9Z)); TG(16:0/20:0/18:1(11Z)); TG(16:0/20:0/18:1(9Z)); TG(16:0/20:0/20:3(5Z,8Z,11Z)); TG(16:0/20:0/22:1(13Z)); TG(16:0/20:0/24:1(15Z)); TG(16:0/20:0/18:2(9Z,12Z)); TG(16:0/20:0/18:3(6Z,9Z,12Z)); TG(16:0/20:0/20:2n6); TG(16:0/20:0/20:3n6); TG(16:0/20:0/22:2(13Z,16Z)); TG(16:0/20:0/22:4(7Z,10Z,13Z,16Z)); TG(16:0/20:0/22:5(4Z,7Z,10Z,13Z,16Z)); TG(16:0/20:0/18:3(9Z,12Z,15Z)); TG(16:0/20:0/18:4(6Z,9Z,12Z,15Z)); TG(16:0/20:0/20:4(8Z,11Z,14Z,17Z)); TG(16:0/20:0/20:5(5Z,8Z,11Z,14Z,17Z)); TG(16:0/20:0/22:5(7Z,10Z,13Z,16Z,19Z)); TG(16:0/20:0/22:6(4Z,7Z,10Z,13Z,16Z,19Z)); TG(16:0/20:0/O-18:0); TG(16:0/22:0/16:0); TG(16:0/22:0/18:0); TG(16:0/22:0/20:0); TG(16:0/22:0/22:0); TG(16:0/22:0/24:0); TG(16:0/22:0/14:1(9Z)); TG(16:0/22:0/16:1(9Z)); TG(16:0/22:0/18:1(11Z)); TG(16:0/22:0/18:1(9Z)); TG(16:0/22:0/20:1(11Z)); TG(16:0/22:0/20:3(5Z,8Z,11Z)); TG(16:0/22:0/22:1(13Z)); TG(16:0/22:0/24:1(15Z)); TG(16:0/22:0/18:2(9Z,12Z)); TG(16:0/22:0/18:3(6Z,9Z,12Z)); TG(16:0/22:0/20:2n6); TG(16:0/22:0/20:3n6); TG(16:0/22:0/20:4(5Z,8Z,11Z,14Z)); TG(16:0/22:0/22:2(13Z,16Z)); TG(16:0/22:0/22:4(7Z,10Z,13Z,16Z)); TG(16:0/22:0/22:5(4Z,7Z,10Z,13Z,16Z)); TG(16:0/22:0/18:3(9Z,12Z,15Z)); TG(16:0/22:0/18:4(6Z,9Z,12Z,15Z)); TG(16:0/22:0/20:4(8Z,11Z,14Z,17Z)); TG(16:0/22:0/20:5(5Z,8Z,11Z,14Z,17Z)); TG(16:0/22:0/22:5(7Z,10Z,13Z,16Z,19Z)); TG(16:0/22:0/22:6(4Z,7Z,10Z,13Z,16Z,19Z)); TG(16:0/22:0/O-18:0); TG(16:0/24:0/16:0); TG(16:0/24:0/18:0); TG(16:0/24:0/20:0); TG(16:0/24:0/22:0); TG(16:0/24:0/24:0); TG(16:0/24:0/14:1(9Z)); TG(16:0/24:0/16:1(9Z)); TG(16:0/24:0/18:1(11Z)); TG(16:0/24:0/18:1(9Z)); TG(16:0/24:0/20:1(11Z)); TG(16:0/24:0/20:3(5Z,8Z,11Z)); TG(16:0/24:0/22:1(13Z)); TG(16:0/24:0/24:1(15Z)); TG(16:0/24:0/18:2(9Z,12Z)); TG(16:0/24:0/18:3(6Z,9Z,12Z)); TG(16:0/24:0/20:2n6); TG(16:0/24:0/20:3n6); TG(16:0/24:0/20:4(5Z,8Z,11Z,14Z)); TG(16:0/24:0/22:2(13Z,16Z)); TG(16:0/24:0/22:4(7Z,10Z,13Z,16Z)); TG(16:0/24:0/22:5(4Z,7Z,10Z,13Z,16Z)); TG(16:0/24:0/18:3(9Z,12Z,15Z)); TG(16:0/24:0/18:4(6Z,9Z,12Z,15Z)); TG(16:0/24:0/20:4(8Z,11Z,14Z,17Z)); TG(16:0/24:0/20:5(5Z,8Z,11Z,14Z,17Z)); TG(16:0/24:0/22:5(7Z,10Z,13Z,16Z,19Z)); TG(16:0/24:0/22:6(4Z,7Z,10Z,13Z,16Z,19Z)); TG(16:0/24:0/O-18:0); TG(16:0/14:1(9Z)/16:0); TG(16:0/14:1(9Z)/18:0); TG(16:0/14:1(9Z)/20:0); TG(16:0/14:1(9Z)/22:0); TG(16:0/14:1(9Z)/24:0); TG(16:0/14:1(9Z)/14:1(9Z)); TG(16:0/14:1(9Z)/16:1(9Z)); TG(16:0/14:1(9Z)/18:1(11Z)); TG(16:0/14:1(9Z)/18:1(9Z)); TG(16:0/14:1(9Z)/20:1(11Z)); TG(16:0/14:1(9Z)/20:3(5Z,8Z,11Z)); TG(16:0/14:1(9Z)/22:1(13Z)); TG(16:0/14:1(9Z)/24:1(15Z)); TG(16:0/14:1(9Z)/18:2(9Z,12Z)); TG(16:0/14:1(9Z)/18:3(6Z,9Z,12Z)); TG(16:0/14:1(9Z)/20:2n6); TG(16:0/14:1(9Z)/20:3n6); TG(16:0/14:1(9Z)/20:4(5Z,8Z,11Z,14Z)); TG(16:0/14:1(9Z)/22:2(13Z,16Z)); TG(16:0/14:1(9Z)/22:4(7Z,10Z,13Z,16Z)); TG(16:0/14:1(9Z)/22:5(4Z,7Z,10Z,13Z,16Z)); TG(16:0/14:1(9Z)/18:3(9Z,12Z,15Z)); TG(16:0/14:1(9Z)/18:4(6Z,9Z,12Z,15Z)); TG(16:0/14:1(9Z)/20:4(8Z,11Z,14Z,17Z)); TG(16:0/14:1(9Z)/20:5(5Z,8Z,11Z,14Z,17Z)); TG(16:0/14:1(9Z)/22:5(7Z,10Z,13Z,16Z,19Z)); TG(16:0/14:1(9Z)/22:6(4Z,7Z,10Z,13Z,16Z,19Z)); TG(16:0/14:1(9Z)/O-18:0); TG(16:0/16:1(9Z)/16:0); TG(16:0/16:1(9Z)/22:0); TG(16:0/16:1(9Z)/24:0); TG(16:0/16:1(9Z)/14:1(9Z)); TG(16:0/16:1(9Z)/18:1(11Z)); TG(16:0/16:1(9Z)/20:3(5Z,8Z,11Z)); TG(16:0/16:1(9Z)/22:1(13Z)); TG(16:0/16:1(9Z)/24:1(15Z)); TG(16:0/16:1(9Z)/18:3(6Z,9Z,12Z)); TG(16:0/16:1(9Z)/20:2n6); TG(16:0/16:1(9Z)/20:3n6); TG(16:0/16:1(9Z)/22:2(13Z,16Z)); TG(16:0/16:1(9Z)/22:4(7Z,10Z,13Z,16Z)); TG(16:0/16:1(9Z)/22:5(4Z,7Z,10Z,13Z,16Z)); TG(16:0/16:1(9Z)/18:3(9Z,12Z,15Z)); TG(16:0/16:1(9Z)/18:4(6Z,9Z,12Z,15Z)); TG(16:0/16:1(9Z)/20:4(8Z,11Z,14Z,17Z)); TG(16:0/16:1(9Z)/20:5(5Z,8Z,11Z,14Z,17Z)); TG(16:0/16:1(9Z)/22:5(7Z,10Z,13Z,16Z,19Z)); TG(16:0/16:1(9Z)/22:6(4Z,7Z,10Z,13Z,16Z,19Z)); TG(16:0/16:1(9Z)/O-18:0); TG(16:0/18:1(11Z)/16:0); TG(16:0/18:1(11Z)/18:0); TG(16:0/18:1(11Z)/20:0); TG(16:0/18:1(11Z)/22:0); TG(16:0/18:1(11Z)/24:0); TG(16:0/18:1(11Z)/14:1(9Z)); TG(16:0/18:1(11Z)/16:1(9Z)); TG(16:0/18:1(11Z)/18:1(11Z)); TG(16:0/18:1(11Z)/18:1(9Z)); TG(16:0/18:1(11Z)/20:1(11Z)); TG(16:0/18:1(11Z)/20:3(5Z,8Z,11Z)); TG(16:0/18:1(11Z)/22:1(13Z)); TG(16:0/18:1(11Z)/24:1(15Z)); TG(16:0/18:1(11Z)/18:2(9Z,12Z)); TG(16:0/18:1(11Z)/18:3(6Z,9Z,12Z)); TG(16:0/18:1(11Z)/20:2n6); TG(16:0/18:1(11Z)/20:3n6); TG(16:0/18:1(11Z)/20:4(5Z,8Z,11Z,14Z)); TG(16:0/18:1(11Z)/22:2(13Z,16Z)); TG(16:0/18:1(11Z)/22:4(7Z,10Z,13Z,16Z)); TG(16:0/18:1(11Z)/22:5(4Z,7Z,10Z,13Z,16Z)); TG(16:0/18:1(11Z)/18:3(9Z,12Z,15Z)); TG(16:0/18:1(11Z)/18:4(6Z,9Z,12Z,15Z)); TG(16:0/18:1(11Z)/20:4(8Z,11Z,14Z,17Z)); TG(16:0/18:1(11Z)/20:5(5Z,8Z,11Z,14Z,17Z)); TG(16:0/18:1(11Z)/22:5(7Z,10Z,13Z,16Z,19Z)); TG(16:0/18:1(11Z)/22:6(4Z,7Z,10Z,13Z,16Z,19Z)); TG(16:0/18:1(11Z)/O-18:0); TG(16:0/18:1(9Z)/16:0); TG(16:0/18:1(9Z)/18:0); TG(16:0/18:1(9Z)/22:0); TG(16:0/18:1(9Z)/24:0); TG(16:0/18:1(9Z)/14:1(9Z)); TG(16:0/18:1(9Z)/16:1(9Z)); TG(16:0/18:1(9Z)/18:1(11Z)); TG(16:0/18:1(9Z)/20:3(5Z,8Z,11Z)); TG(16:0/18:1(9Z)/22:1(13Z)); TG(16:0/18:1(9Z)/24:1(15Z)); TG(16:0/18:1(9Z)/18:3(6Z,9Z,12Z)); TG(16:0/18:1(9Z)/20:2n6); TG(16:0/18:1(9Z)/20:3n6); TG(16:0/18:1(9Z)/22:2(13Z,16Z)); TG(16:0/18:1(9Z)/22:4(7Z,10Z,13Z,16Z)); TG(16:0/18:1(9Z)/22:5(4Z,7Z,10Z,13Z,16Z)); TG(16:0/18:1(9Z)/18:3(9Z,12Z,15Z)); TG(16:0/18:1(9Z)/18:4(6Z,9Z,12Z,15Z)); TG(16:0/18:1(9Z)/20:4(8Z,11Z,14Z,17Z)); TG(16:0/18:1(9Z)/20:5(5Z,8Z,11Z,14Z,17Z)); TG(16:0/18:1(9Z)/22:5(7Z,10Z,13Z,16Z,19Z)); TG(16:0/18:1(9Z)/22:6(4Z,7Z,10Z,13Z,16Z,19Z)); TG(16:0/18:1(9Z)/O-18:0); TG(16:0/20:1(11Z)/16:0); TG(16:0/20:1(11Z)/18:0); TG(16:0/20:1(11Z)/20:0); TG(16:0/20:1(11Z)/22:0); TG(16:0/20:1(11Z)/24:0); TG(16:0/20:1(11Z)/14:1(9Z)); TG(16:0/20:1(11Z)/16:1(9Z)); TG(16:0/20:1(11Z)/18:1(11Z)); TG(16:0/20:1(11Z)/18:1(9Z)); TG(16:0/20:1(11Z)/20:3(5Z,8Z,11Z)); TG(16:0/20:1(11Z)/22:1(13Z)); TG(16:0/20:1(11Z)/24:1(15Z)); TG(16:0/20:1(11Z)/18:2(9Z,12Z)); TG(16:0/20:1(11Z)/18:3(6Z,9Z,12Z)); TG(16:0/20:1(11Z)/20:2n6); TG(16:0/20:1(11Z)/20:3n6); TG(16:0/20:1(11Z)/22:2(13Z,16Z)); TG(16:0/20:1(11Z)/22:4(7Z,10Z,13Z,16Z)); TG(16:0/20:1(11Z)/22:5(4Z,7Z,10Z,13Z,16Z)); TG(16:0/20:1(11Z)/18:3(9Z,12Z,15Z)); TG(16:0/20:1(11Z)/18:4(6Z,9Z,12Z,15Z)); TG(16:0/20:1(11Z)/20:4(8Z,11Z,14Z,17Z)); TG(16:0/20:1(11Z)/20:5(5Z,8Z,11Z,14Z,17Z)); TG(16:0/20:1(11Z)/22:5(7Z,10Z,13Z,16Z,19Z)); TG(16:0/20:1(11Z)/22:6(4Z,7Z,10Z,13Z,16Z,19Z)); TG(16:0/20:1(11Z)/O-18:0); TG(16:0/20:3(5Z,8Z,11Z)/16:0); TG(16:0/20:3(5Z,8Z,11Z)/18:0); TG(16:0/20:3(5Z,8Z,11Z)/20:0); TG(16:0/20:3(5Z,8Z,11Z)/22:0); TG(16:0/20:3(5Z,8Z,11Z)/24:0); TG(16:0/20:3(5Z,8Z,11Z)/14:1(9Z)); TG(16:0/20:3(5Z,8Z,11Z)/16:1(9Z)); TG(16:0/20:3(5Z,8Z,11Z)/18:1(11Z)); TG(16:0/20:3(5Z,8Z,11Z)/18:1(9Z)); TG(16:0/20:3(5Z,8Z,11Z)/20:1(11Z)); TG(16:0/20:3(5Z,8Z,11Z)/20:3(5Z,8Z,11Z)); TG(16:0/20:3(5Z,8Z,11Z)/22:1(13Z)); TG(16:0/20:3(5Z,8Z,11Z)/24:1(15Z)); TG(16:0/20:3(5Z,8Z,11Z)/18:2(9Z,12Z)); TG(16:0/20:3(5Z,8Z,11Z)/18:3(6Z,9Z,12Z)); TG(16:0/20:3(5Z,8Z,11Z)/20:2n6); TG(16:0/20:3(5Z,8Z,11Z)/20:3n6); TG(16:0/20:3(5Z,8Z,11Z)/20:4(5Z,8Z,11Z,14Z)); TG(16:0/20:3(5Z,8Z,11Z)/22:2(13Z,16Z)); TG(16:0/20:3(5Z,8Z,11Z)/22:4(7Z,10Z,13Z,16Z)); TG(16:0/20:3(5Z,8Z,11Z)/22:5(4Z,7Z,10Z,13Z,16Z)); TG(16:0/20:3(5Z,8Z,11Z)/18:3(9Z,12Z,15Z)); TG(16:0/20:3(5Z,8Z,11Z)/18:4(6Z,9Z,12Z,15Z)); TG(16:0/20:3(5Z,8Z,11Z)/20:4(8Z,11Z,14Z,17Z)); TG(16:0/20:3(5Z,8Z,11Z)/20:5(5Z,8Z,11Z,14Z,17Z)); TG(16:0/20:3(5Z,8Z,11Z)/22:5(7Z,10Z,13Z,16Z,19Z)); TG(16:0/20:3(5Z,8Z,11Z)/22:6(4Z,7Z,10Z,13Z,16Z,19Z)); TG(16:0/20:3(5Z,8Z,11Z)/O-18:0); TG(16:0/22:1(13Z)/16:0); TG(16:0/22:1(13Z)/18:0); TG(16:0/22:1(13Z)/20:0); TG(16:0/22:1(13Z)/22:0); TG(16:0/22:1(13Z)/24:0); TG(16:0/22:1(13Z)/14:1(9Z)); TG(16:0/22:1(13Z)/16:1(9Z)); TG(16:0/22:1(13Z)/18:1(11Z)); TG(16:0/22:1(13Z)/18:1(9Z)); TG(16:0/22:1(13Z)/20:1(11Z)); TG(16:0/22:1(13Z)/20:3(5Z,8Z,11Z)); TG(16:0/22:1(13Z)/22:1(13Z)); TG(16:0/22:1(13Z)/24:1(15Z)); TG(16:0/22:1(13Z)/18:2(9Z,12Z)); TG(16:0/22:1(13Z)/18:3(6Z,9Z,12Z)); TG(16:0/22:1(13Z)/20:2n6); TG(16:0/22:1(13Z)/20:3n6); TG(16:0/22:1(13Z)/20:4(5Z,8Z,11Z,14Z))